Pathway: Biosynthesis of secondary metabolites - Leuconostoc carnosum (part 1 of 2)
KEGG pathway lcn01110
Organism: Leuconostoc carnosum (Prokaryotes > Bacteria > Bacilli > Leuconostoc)
Genes are placed on KEGG's reference pathway by orthology. The organism may not use every step.
Class: Pathway map

Histidine biosynthesis, PRPP => histidine (module M00026, complete in this genome)
1) 5-Phospho-alpha-D-ribose 1-diphosphate <=> 1-(5-Phospho-D-ribosyl)-ATP. 1-(5-Phospho-D-ribosyl)-ATP + Diphosphate <=> ATP + 5-Phospho-alpha-D-ribose 1-diphosphate (R01071, EC 2.4.2.17). Catalysed by ATP phosphoribosyltransferase: C270_02260.
2) 1-(5-Phospho-D-ribosyl)-ATP <=> Phosphoribosyl-AMP. 1-(5-Phospho-D-ribosyl)-ATP + H2O <=> Phosphoribosyl-AMP + Diphosphate (R04035, EC 3.6.1.31). Catalysed by phosphoribosyl-ATP pyrophosphohydrolase: C270_02295.
3) Phosphoribosyl-AMP <=> 5-(5-Phospho-D-ribosylaminoformimino)-1-(5-phosphoribosyl)-imidazole-4-carboxamide. Phosphoribosyl-AMP + H2O <=> 5-(5-Phospho-D-ribosylaminoformimino)-1-(5-phosphoribosyl)-imidazole-4-carboxamide (R04037, EC 3.5.4.19). Catalysed by phosphoribosyl-AMP cyclohydrolase: C270_02290.
4) 5-(5-Phospho-D-ribosylaminoformimino)-1-(5-phosphoribosyl)-imidazole-4-carboxamide <=> N-(5'-Phospho-D-1'-ribulosylformimino)-5-amino-1-(5''-phospho-D-ribosyl)-4-imidazolecarboxamide (R04640, EC 5.3.1.16). Catalysed by phosphoribosylformimino-5-aminoimidazole carboxamide ribotide isomerase: C270_02280.
5) N-(5'-Phospho-D-1'-ribulosylformimino)-5-amino-1-(5''-phospho-D-ribosyl)-4-imidazolecarboxamide <=> D-erythro-1-(Imidazol-4-yl)glycerol 3-phosphate. N-(5'-Phospho-D-1'-ribulosylformimino)-5-amino-1-(5''-phospho-D-ribosyl)-4-imidazolecarboxamide + L-Glutamine <=> D-erythro-1-(Imidazol-4-yl)glycerol 3-phosphate + 1-(5'-Phosphoribosyl)-5-amino-4-imidazolecarboxamide + L-Glutamate (R04558, EC 4.3.2.10). Catalysed by imidazole glycerol-phosphate synthase subunit HisF: C270_02285; imidazole glycerol-phosphate synthase subunit HisH: hisH (C270_02275).
6) D-erythro-1-(Imidazol-4-yl)glycerol 3-phosphate <=> 3-(Imidazol-4-yl)-2-oxopropyl phosphate. D-erythro-1-(Imidazol-4-yl)glycerol 3-phosphate <=> 3-(Imidazol-4-yl)-2-oxopropyl phosphate + H2O (R03457, EC 4.2.1.19). Catalysed by imidazoleglycerol-phosphate dehydratase: hisB (C270_02270).
7) 3-(Imidazol-4-yl)-2-oxopropyl phosphate <=> L-Histidinol phosphate. L-Histidinol phosphate + 2-Oxoglutarate <=> 3-(Imidazol-4-yl)-2-oxopropyl phosphate + L-Glutamate (R03243, EC 2.6.1.9). Catalysed by histidinol-phosphate aminotransferase: C270_02300.
8) L-Histidinol phosphate <=> L-Histidinol. L-Histidinol phosphate + H2O <=> L-Histidinol + Orthophosphate (R03013, EC 3.1.3.15). Catalysed by histidinol-phosphatase (PHP family): C270_02255.
9) L-Histidinol <=> L-Histidinal. L-Histidinol + NAD+ <=> L-Histidinal + NADH + H+ (R03012, EC 1.1.1.23). Catalysed by histidinol dehydrogenase: C270_02265.
10) L-Histidinal <=> L-Histidine. L-Histidinal + H2O + NAD+ <=> L-Histidine + NADH + H+ (R01163, EC 1.1.1.23). Catalysed by histidinol dehydrogenase: C270_02265.

Tryptophan biosynthesis, chorismate => tryptophan (module M00023, complete in this genome)
1) Chorismate <=> Anthranilate. Chorismate + Ammonia <=> Anthranilate + Pyruvate + H2O (R00985, EC 4.1.3.27). Catalysed by anthranilate synthase component I: C270_03630; anthranilate synthase component II: C270_03635. Alternatively: Chorismate + L-Glutamine <=> Anthranilate + Pyruvate + L-Glutamate (R00986, EC 4.1.3.27). Catalysed by anthranilate synthase component I: C270_03630; anthranilate synthase component II: C270_03635.
2) Anthranilate <=> N-(5-Phospho-D-ribosyl)anthranilate. N-(5-Phospho-D-ribosyl)anthranilate + Diphosphate <=> Anthranilate + 5-Phospho-alpha-D-ribose 1-diphosphate (R01073, EC 2.4.2.18). Catalysed by anthranilate phosphoribosyltransferase: C270_03610.
3) N-(5-Phospho-D-ribosyl)anthranilate <=> 1-(2-Carboxyphenylamino)-1-deoxy-D-ribulose 5-phosphate (R03509, EC 5.3.1.24). Catalysed by phosphoribosylanthranilate isomerase: C270_03620.
4) 1-(2-Carboxyphenylamino)-1-deoxy-D-ribulose 5-phosphate <=> Indoleglycerol phosphate. 1-(2-Carboxyphenylamino)-1-deoxy-D-ribulose 5-phosphate <=> Indoleglycerol phosphate + CO2 + H2O (R03508, EC 4.1.1.48). Catalysed by indole-3-glycerol phosphate synthase: C270_03615.
5) Indoleglycerol phosphate <=> L-Tryptophan. L-Serine + Indoleglycerol phosphate <=> L-Tryptophan + D-Glyceraldehyde 3-phosphate + H2O (R02722, EC 4.2.1.20). Catalysed by tryptophan synthase alpha chain: C270_03625; tryptophan synthase beta chain: C270_03605.

Threonine biosynthesis, aspartate => homoserine => threonine (module M00018, complete in this genome)
1) L-Aspartate <=> 4-Phospho-L-aspartate. ATP + L-Aspartate <=> ADP + 4-Phospho-L-aspartate (R00480, EC 2.7.2.4). Catalysed by aspartate kinase: C270_04475.
2) 4-Phospho-L-aspartate <=> L-Aspartate 4-semialdehyde. L-Aspartate 4-semialdehyde + Orthophosphate + NADP+ <=> 4-Phospho-L-aspartate + NADPH + H+ (R02291, EC 1.2.1.11). Catalysed by aspartate-semialdehyde dehydrogenase: C270_00395.
3) L-Aspartate 4-semialdehyde <=> L-Homoserine. L-Homoserine + NAD+ <=> L-Aspartate 4-semialdehyde + NADH + H+ (R01773, EC 1.1.1.3). Catalysed by homoserine dehydrogenase: C270_04465. Alternatively: L-Homoserine + NADP+ <=> L-Aspartate 4-semialdehyde + NADPH + H+ (R01775, EC 1.1.1.3). Catalysed by homoserine dehydrogenase: C270_04465.
4) L-Homoserine <=> O-Phospho-L-homoserine. ATP + L-Homoserine <=> ADP + O-Phospho-L-homoserine (R01771, EC 2.7.1.39). Catalysed by homoserine kinase: C270_04470.
5) O-Phospho-L-homoserine <=> L-Threonine. O-Phospho-L-homoserine + H2O <=> L-Threonine + Orthophosphate (R01466, EC 4.2.3.1). Catalysed by threonine synthase: C270_04460.

Leucine biosynthesis, 2-oxoisovalerate => 2-oxoisocaproate (module M00432, complete in this genome)
1) 3-Methyl-2-oxobutanoic acid + Acetyl-CoA <=> alpha-Isopropylmalate. alpha-Isopropylmalate + CoA <=> Acetyl-CoA + 3-Methyl-2-oxobutanoic acid + H2O (R01213, EC 2.3.3.13). Catalysed by 2-isopropylmalate synthase: C270_01280.
2) alpha-Isopropylmalate <=> (2R,3S)-3-Isopropylmalate. alpha-Isopropylmalate <=> 2-Isopropylmaleate + H2O (R03968, EC 4.2.1.33). Catalysed by 3-isopropylmalate/(R)-2-methylmalate dehydratase large subunit: C270_01290; 3-isopropylmalate/(R)-2-methylmalate dehydratase small subunit: C270_01295. Then: (2R,3S)-3-Isopropylmalate <=> 2-Isopropylmaleate + H2O (R04001, EC 4.2.1.33). Catalysed by 3-isopropylmalate/(R)-2-methylmalate dehydratase large subunit: C270_01290; 3-isopropylmalate/(R)-2-methylmalate dehydratase small subunit: C270_01295.
3) (2R,3S)-3-Isopropylmalate => 4-Methyl-2-oxopentanoate. (2R,3S)-3-Isopropylmalate + NAD+ <=> (2S)-2-Isopropyl-3-oxosuccinate + NADH + H+ (R04426, EC 1.1.1.85). Catalysed by 3-isopropylmalate dehydrogenase: C270_01285. Then: 4-Methyl-2-oxopentanoate + CO2 <=> (2S)-2-Isopropyl-3-oxosuccinate (R01652). Non-enzymatic.

C10-C20 isoprenoid biosynthesis, bacteria (module M00364, complete in this genome)
1) Dimethylallyl diphosphate + Isopentenyl diphosphate <=> Geranyl diphosphate. Dimethylallyl diphosphate + Isopentenyl diphosphate <=> Diphosphate + Geranyl diphosphate (R01658, EC 2.5.1.1). Catalysed by geranylgeranyl diphosphate synthase, type II: C270_05635.
2) Geranyl diphosphate + Isopentenyl diphosphate <=> trans,trans-Farnesyl diphosphate. Geranyl diphosphate + Isopentenyl diphosphate <=> Diphosphate + trans,trans-Farnesyl diphosphate (R02003, EC 2.5.1.10). Catalysed by geranylgeranyl diphosphate synthase, type II: C270_05635.
3) trans,trans-Farnesyl diphosphate + Isopentenyl diphosphate <=> Geranylgeranyl diphosphate. trans,trans-Farnesyl diphosphate + Isopentenyl diphosphate <=> Diphosphate + Geranylgeranyl diphosphate (R02061, EC 2.5.1.29). Catalysed by geranylgeranyl diphosphate synthase, type II: C270_05635.

Cysteine biosynthesis, serine => cysteine (module M00021, complete in this genome)
1) L-Serine <=> O-Acetyl-L-serine. L-Serine + Acetyl-CoA <=> O-Acetyl-L-serine + CoA (R00586, EC 2.3.1.30). Catalysed by serine O-acetyltransferase: C270_04300.
2) O-Acetyl-L-serine + Hydrogen sulfide <=> L-Cysteine. O-Acetyl-L-serine + Hydrogen sulfide <=> L-Cysteine + Acetate (R00897, EC 2.5.1.47). Catalysed by cysteine synthase: C270_04310.

Valine/isoleucine biosynthesis, pyruvate => valine / 2-oxobutanoate => isoleucine (module M00019, partly present)
1) Pyruvate <=> (S)-2-Acetolactate. (S)-2-Acetolactate + CO2 <=> 2 Pyruvate (R00226, EC 2.2.1.6). Catalysed by acetolactate synthase I/II/III large subunit: C270_01990, C270_07130.
2) (S)-2-Acetolactate <=> 3-Hydroxy-3-methyl-2-oxobutanoic acid (R05071, EC 1.1.1.86). Catalysed by ketol-acid reductoisomerase: C270_07120.
3) 3-Hydroxy-3-methyl-2-oxobutanoic acid <=> (R)-2,3-Dihydroxy-3-methylbutanoate. (R)-2,3-Dihydroxy-3-methylbutanoate + NADP+ <=> 3-Hydroxy-3-methyl-2-oxobutanoic acid + NADPH + H+ (R04440, EC 1.1.1.86). Catalysed by ketol-acid reductoisomerase: C270_07120.
  Alternative to steps 2-3: (S)-2-Acetolactate => (R)-2,3-Dihydroxy-3-methylbutanoate. (R)-2,3-Dihydroxy-3-methylbutanoate + NADP+ <=> (S)-2-Acetolactate + NADPH + H+ (R04439, EC 1.1.1.86). Catalysed by ketol-acid reductoisomerase: C270_07120.
4) (R)-2,3-Dihydroxy-3-methylbutanoate <=> 3-Methyl-2-oxobutanoic acid. (R)-2,3-Dihydroxy-3-methylbutanoate <=> 3-Methyl-2-oxobutanoic acid + H2O (R04441, EC 4.2.1.9). Catalysed by dihydroxy-acid dehydratase: C270_01240.
5) 3-Methyl-2-oxobutanoic acid <=> L-Valine. L-Valine + 2-Oxoglutarate <=> 3-Methyl-2-oxobutanoic acid + L-Glutamate (R01214, EC 2.6.1.42). Catalysed by branched-chain amino acid aminotransferase: C270_03365.
6) New starting compound: 2-Oxobutanoate <=> (S)-2-Aceto-2-hydroxybutanoate. Pyruvate + 2-Oxobutanoate <=> (S)-2-Aceto-2-hydroxybutanoate + CO2 (R08648, EC 2.2.1.6). Catalysed by acetolactate synthase I/II/III large subunit: C270_01990, C270_07130.
7) (S)-2-Aceto-2-hydroxybutanoate <=> (R)-3-Hydroxy-3-methyl-2-oxopentanoate (R05069, EC 1.1.1.86). Catalysed by ketol-acid reductoisomerase: C270_07120.
8) (R)-3-Hydroxy-3-methyl-2-oxopentanoate <=> (R)-2,3-Dihydroxy-3-methylpentanoate. (R)-2,3-Dihydroxy-3-methylpentanoate + NADP+ <=> (R)-3-Hydroxy-3-methyl-2-oxopentanoate + NADPH + H+ (R05068, EC 1.1.1.86). Catalysed by ketol-acid reductoisomerase: C270_07120.
9) (R)-2,3-Dihydroxy-3-methylpentanoate <=> (S)-3-Methyl-2-oxopentanoic acid. (R)-2,3-Dihydroxy-3-methylpentanoate <=> (S)-3-Methyl-2-oxopentanoic acid + H2O (R05070, EC 4.2.1.9). Catalysed by dihydroxy-acid dehydratase: C270_01240.
10) (S)-3-Methyl-2-oxopentanoic acid <=> L-Isoleucine. L-Isoleucine + 2-Oxoglutarate <=> (S)-3-Methyl-2-oxopentanoic acid + L-Glutamate (R02199, EC 2.6.1.42). Catalysed by branched-chain amino acid aminotransferase: C270_03365.

Menaquinone biosynthesis, chorismate (+ polyprenyl-PP) => menaquinol (module M00116, partly present)
1) Chorismate <=> Isochorismate. Reaction R01717. No gene is listed for this step.
2) Isochorismate <=> 2-Succinyl-5-enolpyruvyl-6-hydroxy-3-cyclohexene-1-carboxylate. Isochorismate + 2-Oxoglutarate <=> 2-Succinyl-5-enolpyruvyl-6-hydroxy-3-cyclohexene-1-carboxylate + CO2 (R08165, EC 2.2.1.9). Catalysed by 2-succinyl-5-enolpyruvyl-6-hydroxy-3-cyclohexene-1-carboxylate synthase: C270_03680.
3) 2-Succinyl-5-enolpyruvyl-6-hydroxy-3-cyclohexene-1-carboxylate <=> (1R,6R)-6-Hydroxy-2-succinylcyclohexa-2,4-diene-1-carboxylate. 2-Succinyl-5-enolpyruvyl-6-hydroxy-3-cyclohexene-1-carboxylate <=> (1R,6R)-6-Hydroxy-2-succinylcyclohexa-2,4-diene-1-carboxylate + Pyruvate (R08166, EC 4.2.99.20). Catalysed by 2-succinyl-6-hydroxy-2,4-cyclohexadiene-1-carboxylate synthase: C270_03685.
4) (1R,6R)-6-Hydroxy-2-succinylcyclohexa-2,4-diene-1-carboxylate <=> 2-Succinylbenzoate. 2-Succinylbenzoate + H2O <=> (1R,6R)-6-Hydroxy-2-succinylcyclohexa-2,4-diene-1-carboxylate (R04031, EC 4.2.1.113). Catalysed by o-succinylbenzoate synthase: C270_03690.
5) 2-Succinylbenzoate <=> 2-Succinylbenzoyl-CoA. ATP + 2-Succinylbenzoate + CoA <=> AMP + Diphosphate + 2-Succinylbenzoyl-CoA (R04030, EC 6.2.1.26). Catalysed by o-succinylbenzoate---CoA ligase: C270_00195.
6) 2-Succinylbenzoyl-CoA <=> 1,4-Dihydroxy-2-naphthoyl-CoA. 2-Succinylbenzoyl-CoA <=> 1,4-Dihydroxy-2-naphthoyl-CoA + H2O (R07263, EC 4.1.3.36). Catalysed by naphthoate synthase: C270_00120.
7) 1,4-Dihydroxy-2-naphthoyl-CoA <=> 1,4-Dihydroxy-2-naphthoate. 1,4-Dihydroxy-2-naphthoyl-CoA + H2O <=> 1,4-Dihydroxy-2-naphthoate + CoA (R07262, EC 3.1.2.28). Catalysed by 1,4-dihydroxy-2-naphthoyl-CoA hydrolase: C270_00115.
8) 1,4-Dihydroxy-2-naphthoate + all-trans-Polyprenyl diphosphate <=> Demethylmenaquinol. all-trans-Polyprenyl diphosphate + 1,4-Dihydroxy-2-naphthoate <=> Demethylmenaquinol + Diphosphate + CO2 (R10757, EC 2.5.1.74). Catalysed by 1,4-dihydroxy-2-naphthoate polyprenyltransferase: C270_01560.
9) Demethylmenaquinol <=> Menaquinol. Demethylmenaquinol + S-Adenosyl-L-methionine <=> Menaquinol + S-Adenosyl-L-homocysteine (R09736, EC 2.1.1.163). Catalysed by demethylmenaquinone methyltransferase / 2-methoxy-6-polyprenyl-1,4-benzoquinol methylase: ubiE (C270_00200).

Lysine biosynthesis, DAP aminotransferase pathway, aspartate => lysine (module M00527, partly present)
1) L-Aspartate <=> 4-Phospho-L-aspartate. Reaction R00480 (C270_04475), as in step 1 of module M00018.
2) 4-Phospho-L-aspartate <=> L-Aspartate 4-semialdehyde. Reaction R02291 (C270_00395), as in step 2 of module M00018.
3) L-Aspartate 4-semialdehyde <=> (2S,4S)-4-Hydroxy-2,3,4,5-tetrahydrodipicolinate. L-Aspartate 4-semialdehyde + Pyruvate <=> (2S,4S)-4-Hydroxy-2,3,4,5-tetrahydrodipicolinate + H2O (R10147, EC 4.3.3.7). Catalysed by 4-hydroxy-tetrahydrodipicolinate synthase: C270_02885.
4) (2S,4S)-4-Hydroxy-2,3,4,5-tetrahydrodipicolinate <=> 2,3,4,5-Tetrahydrodipicolinate. 2,3,4,5-Tetrahydrodipicolinate + NAD+ + H2O <=> (2S,4S)-4-Hydroxy-2,3,4,5-tetrahydrodipicolinate + NADH + H+ (R04198, EC 1.17.1.8). Catalysed by 4-hydroxy-tetrahydrodipicolinate reductase: C270_02890. Alternatively: 2,3,4,5-Tetrahydrodipicolinate + NADP+ + H2O <=> (2S,4S)-4-Hydroxy-2,3,4,5-tetrahydrodipicolinate + NADPH + H+ (R04199, EC 1.17.1.8). Catalysed by 4-hydroxy-tetrahydrodipicolinate reductase: C270_02890.
5) 2,3,4,5-Tetrahydrodipicolinate <=> LL-2,6-Diaminoheptanedioate. Reaction R07613. No gene is listed for this step.
6) LL-2,6-Diaminoheptanedioate <=> meso-2,6-Diaminoheptanedioate. Reaction R02735. No gene is listed for this step.
7) meso-2,6-Diaminoheptanedioate <=> L-Lysine. meso-2,6-Diaminoheptanedioate <=> L-Lysine + CO2 (R00451, EC 4.1.1.20). Catalysed by diaminopimelate decarboxylase: C270_02870.

Shikimate pathway, phosphoenolpyruvate + erythrose-4P => chorismate (module M00022, partly present)
1) Phosphoenolpyruvate + D-Erythrose 4-phosphate <=> 2-Dehydro-3-deoxy-D-arabino-heptonate 7-phosphate. Phosphoenolpyruvate + D-Erythrose 4-phosphate + H2O <=> 2-Dehydro-3-deoxy-D-arabino-heptonate 7-phosphate + Orthophosphate (R01826, EC 2.5.1.54). Catalysed by 3-deoxy-7-phosphoheptulonate synthase: C270_04570.
2) 2-Dehydro-3-deoxy-D-arabino-heptonate 7-phosphate <=> 3-Dehydroquinate. 2-Dehydro-3-deoxy-D-arabino-heptonate 7-phosphate <=> 3-Dehydroquinate + Orthophosphate (R03083, EC 4.2.3.4). Catalysed by 3-dehydroquinate synthase: aroB (C270_04565).
3) 3-Dehydroquinate <=> 3-Dehydroshikimate. 3-Dehydroquinate <=> 3-Dehydroshikimate + H2O (R03084, EC 4.2.1.10). Catalysed by 3-dehydroquinate dehydratase I: C270_04535.
4) 3-Dehydroshikimate <=> Shikimate. Reaction R02413. No gene is listed for this step.
5) Shikimate <=> Shikimate 3-phosphate. ATP + Shikimate <=> ADP + Shikimate 3-phosphate (R02412, EC 2.7.1.71). Catalysed by shikimate kinase: C270_04545.
6) Shikimate 3-phosphate <=> 5-O-(1-Carboxyvinyl)-3-phosphoshikimate. Phosphoenolpyruvate + Shikimate 3-phosphate <=> Orthophosphate + 5-O-(1-Carboxyvinyl)-3-phosphoshikimate (R03460, EC 2.5.1.19). Catalysed by 3-phosphoshikimate 1-carboxyvinyltransferase: C270_04555.
7) 5-O-(1-Carboxyvinyl)-3-phosphoshikimate <=> Chorismate. 5-O-(1-Carboxyvinyl)-3-phosphoshikimate <=> Chorismate + Orthophosphate (R01714, EC 4.2.3.5). Catalysed by chorismate synthase: C270_04560.

C5 isoprenoid biosynthesis, mevalonate pathway (module M00095, partly present)
1) Acetyl-CoA <=> Acetoacetyl-CoA. Reaction R00238. No gene is listed for this step.
2) Acetoacetyl-CoA + Acetyl-CoA <=> (S)-3-Hydroxy-3-methylglutaryl-CoA. (S)-3-Hydroxy-3-methylglutaryl-CoA + CoA <=> Acetyl-CoA + H2O + Acetoacetyl-CoA (R01978, EC 2.3.3.10). Catalysed by hydroxymethylglutaryl-CoA synthase: C270_03575.
3) (S)-3-Hydroxy-3-methylglutaryl-CoA <=> (R)-Mevalonate. Reaction R02082. No gene is listed for this step.
4) (R)-Mevalonate <=> (R)-5-Phosphomevalonate. ATP + (R)-Mevalonate <=> ADP + (R)-5-Phosphomevalonate (R02245, EC 2.7.1.36). Catalysed by mevalonate kinase: C270_04800.
5) (R)-5-Phosphomevalonate <=> (R)-5-Diphosphomevalonate. ATP + (R)-5-Phosphomevalonate <=> ADP + (R)-5-Diphosphomevalonate (R03245, EC 2.7.4.2). Catalysed by phosphomevalonate kinase: C270_04920.
6) (R)-5-Diphosphomevalonate <=> Isopentenyl diphosphate. ATP + (R)-5-Diphosphomevalonate <=> ADP + Orthophosphate + Isopentenyl diphosphate + CO2 (R01121, EC 4.1.1.33). Catalysed by diphosphomevalonate decarboxylase: C270_04915.
7) Isopentenyl diphosphate <=> Dimethylallyl diphosphate (R01123, EC 5.3.3.2). Catalysed by isopentenyl-diphosphate Delta-isomerase: C270_04925.

Ornithine-ammonia cycle (module M00978, partly present)
1) Ammonia <=> L-Glutamine. ATP + L-Glutamate + Ammonia <=> ADP + Orthophosphate + L-Glutamine (R00253, EC 6.3.1.2). Catalysed by glutamine synthetase: C270_03055.
2) L-Glutamine <=> Carbamoyl phosphate. 2 ATP + L-Glutamine + HCO3- + H2O <=> 2 ADP + Orthophosphate + L-Glutamate + Carbamoyl phosphate (R00575, EC 6.3.5.5). Catalysed by carbamoyl-phosphate synthase large subunit: C270_03115, C270_03465; carbamoyl-phosphate synthase small subunit: C270_03110, C270_03460.
3) Carbamoyl phosphate <=> L-Citrulline. Carbamoyl phosphate + L-Ornithine <=> Orthophosphate + L-Citrulline (R01398, EC 2.1.3.3). Catalysed by ornithine carbamoyltransferase: C270_02800.
4) L-Citrulline <=> N-(L-Arginino)succinate. ATP + L-Citrulline + L-Aspartate <=> AMP + Diphosphate + N-(L-Arginino)succinate (R01954, EC 6.3.4.5). Catalysed by argininosuccinate synthase: C270_02790.
5) N-(L-Arginino)succinate <=> L-Arginine. N-(L-Arginino)succinate <=> Fumarate + L-Arginine (R01086, EC 4.3.2.1). Catalysed by argininosuccinate lyase: C270_02795.
6) L-Arginine <=> CO2 + Ammonia. Reaction R13308. No gene is listed for this step.

Further reactions
  (S)-3-Hydroxy-3-methylglutaryl-CoA <=> (R)-Mevalonate. (R)-Mevalonate + CoA + 2 NAD+ <=> (S)-3-Hydroxy-3-methylglutaryl-CoA + 2 NADH + 2 H+ (R02081, EC 1.1.1.88). Catalysed by hydroxymethylglutaryl-CoA reductase: C270_06830.
  Glyoxylate + L-Glutamate <=> 2-Oxoglutarate + Glycine. Glycine + 2-Oxoglutarate <=> Glyoxylate + L-Glutamate (R00372, EC 2.6.1.-). Catalysed by 2-aminoadipate transaminase: C270_07680.
  Glycine <=> L-Serine. 5,10-Methylenetetrahydrofolate + Glycine + H2O <=> Tetrahydrofolate + L-Serine (R00945, EC 2.1.2.1). Catalysed by glycine hydroxymethyltransferase: glyA (C270_04455).
  Glycine <=> Ammonia. Glycine + Tetrahydrofolate + NAD+ <=> 5,10-Methylenetetrahydrofolate + Ammonia + CO2 + NADH + H+ (R01221, EC 1.4.1.27). Catalysed by dihydrolipoyl dehydrogenase: C270_05890.
  Riboflavin <=> FMN. ATP + Riboflavin <=> ADP + FMN (R00549, EC 2.7.1.26). Catalysed by riboflavin kinase / FMN adenylyltransferase: C270_03215.
  FMN <=> FAD. ATP + FMN <=> Diphosphate + FAD (R00161, EC 2.7.7.2). Catalysed by riboflavin kinase / FMN adenylyltransferase: C270_03215.
  2-Methoxy-6-all-trans-polyprenyl-1,4-benzoquinol <=> 5-Methoxy-2-methyl-3-(all-trans-polyprenyl)benzene-1,4-diol. S-Adenosyl-L-methionine + 2-Methoxy-6-all-trans-polyprenyl-1,4-benzoquinol <=> S-Adenosyl-L-homocysteine + 5-Methoxy-2-methyl-3-(all-trans-polyprenyl)benzene-1,4-diol (R09737, EC 2.1.1.201). Catalysed by demethylmenaquinone methyltransferase / 2-methoxy-6-polyprenyl-1,4-benzoquinol methylase: ubiE.
  D-Fructose 6-phosphate <=> D-Mannose 6-phosphate. D-Mannose 6-phosphate <=> D-Fructose 6-phosphate (R00772, EC 5.3.1.8). Catalysed by mannose-6-phosphate isomerase: C270_01500.
  Anthraniloyl-CoA <=> 2-Methylquinolin-4-ol. Anthraniloyl-CoA + 2 Malonyl-CoA <=> 2-Methylquinolin-4-ol + 3 CO2 + 3 CoA (R12049, EC 2.3.1.-). Catalysed by acyl carrier protein: C270_05790, C270_06480.
  Indoleglycerol phosphate <=> Indole. Indoleglycerol phosphate <=> Indole + D-Glyceraldehyde 3-phosphate (R02340, EC 4.2.1.20). Catalysed by tryptophan synthase alpha chain: C270_03625; tryptophan synthase beta chain: C270_03605.
  L-Methionine <=> S-Adenosyl-L-methionine. Orthophosphate + Diphosphate + S-Adenosyl-L-methionine <=> ATP + L-Methionine + H2O (R00177, EC 2.5.1.6). Catalysed by S-adenosylmethionine synthetase: C270_01815.
  2-Dehydropantoate <=> (R)-Pantoate. (R)-Pantoate + NADP+ <=> 2-Dehydropantoate + NADPH + H+ (R02472, EC 1.1.1.169). Catalysed by 2-dehydropantoate 2-reductase: C270_02730, C270_06995.
  Phenylpyruvate <=> L-Phenylalanine. L-Phenylalanine + 2-Oxoglutarate <=> Phenylpyruvate + L-Glutamate (R00694, EC 2.6.1.9). Catalysed by histidinol-phosphate aminotransferase: C270_02300.
  L-Glutamate + L-Cysteine => gamma-L-Glutamyl-L-cysteine. ATP + L-Glutamate + L-Cysteine <=> ADP + Orthophosphate + gamma-L-Glutamyl-L-cysteine (R00894, EC 6.3.2.2). Catalysed by glutamate---cysteine ligase: C270_07705.
  trans,trans-Farnesyl diphosphate <=> di-trans,poly-cis-Undecaprenyl diphosphate. trans,trans-Farnesyl diphosphate + 8 Isopentenyl diphosphate <=> di-trans,poly-cis-Undecaprenyl diphosphate + 8 Diphosphate (R06447, EC 2.5.1.31). Catalysed by undecaprenyl diphosphate synthase: C270_04880.
  Acyl-carrier protein + Malonyl-CoA <=> Malonyl-[acyl-carrier protein]. Malonyl-CoA + Acyl-carrier protein <=> CoA + Malonyl-[acyl-carrier protein] (R01626, EC 2.3.1.39). Catalysed by [acyl-carrier-protein] S-malonyltransferase: C270_06470.
  Acetyl-CoA <=> Malonyl-CoA. ATP + Acetyl-CoA + HCO3- <=> ADP + Orthophosphate + Malonyl-CoA (R00742, EC 6.4.1.2). Catalysed by acetyl-CoA carboxylase, biotin carboxylase subunit: C270_06445; acetyl-CoA carboxylase carboxyl transferase subunit alpha: C270_06435; acetyl-CoA carboxylase carboxyl transferase subunit beta: C270_06440; acetyl-CoA carboxylase biotin carboxyl carrier protein: C270_06455.
  Malonyl-CoA <=> Dodecanoyl-[acyl-carrier protein]. Malonyl-CoA + Acetyl-CoA <=> Dodecanoyl-[acyl-carrier protein] (R11671). Catalysed by 3-oxoacyl-[acyl-carrier protein] reductase: C270_00510, fabG (C270_03785), C270_04250, C270_06465; [acyl-carrier-protein] S-malonyltransferase: C270_06470.
  Pyruvate <=> Phosphoenolpyruvate. ATP + Pyruvate <=> ADP + Phosphoenolpyruvate (R00200, EC 2.7.1.40). Catalysed by pyruvate kinase: C270_04520.
